ZS_bin_16_pep (JianfengLiu1/Biohydrogen_GEMs_iMeta): Exchange and demand reactions
Organism: an organism or community that the file does not name
157 reactions.

Boundary reactions, extracellular space, both ways: N 2 methyl 3 5 dinitrophenyl 4 methyl 3 5 dinitroaniline; N N bis 3 5 dinitrotolyl amine; Calcium; Chloride; Co2+; Copper; Iron (Fe3+); Hydrogen peroxide; H+; Potassium; Magnesium; Manganese; Sodium; Ammonium; Nickel; Nitrite; Phosphate; Sulfate; 2 4 6 Trinitrotoluene; Trithionate; Zinc.
Boundary reactions, extracellular space, leaves the system: 3 Hydroxyphenylacetic acid C8H8O3; 3-Oxoadipate; 4-Aminobenzoate; 4-Hydroxyphenylacetate; 5-Methylcytosine; L-alanine-D-glutamate-meso-2,6-diaminoheptanedioate-D-alanine; L-alanine-D-glutamate-meso-2,6-diaminoheptanedioate; L-alanine-L-glutamate; Acetate; Acetaldehyde; N-Acetyl-D-glucosamine; N-Acetylneuraminate; R Acetoin; L-Alanine; D-Alanyl-D-alanine; L alaninylhistidine; L alaninylleucine; L alaninylthreonine; L alaninyltryptophan; AMP; N-Acetyl-D-glucosamine(anhydrous)N-Acetylmuramic acid; L-Arginine; L Arginine phosphate; L-Asparagine; L-Aspartate; Benzoate; Cellulose (n=4 repeating units); Cellobiose; Cys Gly; Chorismate; Trans-Cinnamate; Citrate; CMP; CO2; Carbon monoxide; L-Carnitine; L-Cysteine; Diacetyl; Deoxyribose; DTMP; Fe(III)dicitrate; Folate; Gallic acid; D-Galactose; D-Glucosamine 6-phosphate; L-Glutamine; L-Glutamate; Glycine; Glycine betaine; L glycinylglutamine; L glycinylglutamate; Glycylglycine; L Glycinylmethionine; Glycylphenylalanine; L glycinylserine; GMP; Reduced glutathione; Guanine; L-Histidine; L histidinylglycine; L histidinylhistidine; L-Homoserine; Hypoxanthine; Indole 3 acetaldehyde; L-Isoleucine; Indole 3 acetate; Myo-Inositol; Isobutyric acid; L-Leucine; Leucylleucine; Linoleic acid (all cis C18:2) n-6; L-Lysine; L-Malate; Methanol; D-Methionine; L-Methionine; L methionine R oxide; L Methionine S oxide; L-methionine-R-sulfoxide; NMN; Nonanoate; O2; Phenylethyl alcohol; Phenethylamine; L-Phenylalanine; 10 Phenyldecanoic acid; Protoheme; 9 Phenylnonanoic acid; (R)-Pantothenate; L-Proline; L-Prolinylglycine; O-Phospho-L-serine; Putrescine; Petroselaidic acid; Pyridoxamine; Pyridoxal; D-Ribose; Riboflavin C17H20N4O6; L-Rhamnose; L-Serine; Shikimate; Spermidine; Succinate; Thiamin; L-Threonine; Thymidine; Trimethylamine; L-Tryptophan; L-Tyrosine; UDP-N-acetyl-3-O-(1-carboxyvinyl)-D-glucosamine; Undecaprenyl phosphate; Uracil; Vaccenic acid; L-Valine; Xanthine; Maltose; D-Galacturonate; GLCN; L-Arabinose; Xylose; D-Mannitol; Glycerol; Coniferol; Formate; D-Fructose; D-Mannose; Ornithine; TRHL; Pyruvate; Methanamine; Oxalate; Sucrose; Xylan.
Boundary reactions, cytosol, leaves the system: Heme O C49H56FeN4O5; Glycolaldehyde.
Boundary reactions, cytosol, both ways: H2O.